One subsystem of Path2Models BMID000000140819, a genome-scale metabolic model of Rhodopseudomonas palustris (strain TIE-1): 25 reactions and 36 genes.
The model assigns no subsystems; reactions are grouped by the KEGG pathway of their KEGG reaction, so a group may be only a fragment of its pathway. Arrows are two-way because the pipeline did not curate directions.

- H(+) + CMP + 3-sn-phosphatidyl-L-serine ⇌ a CDP-diacylglycerol + L-serine in the intracellular. CDP-diacylglycerol:L-serine 3-phosphatidyltransferase (EC 2.7.8.8), encoded by Rpal_2218 or MetaCyc_GHPC_2236_MONOMER.
- H(+) + a 1,2-diacyl-sn-glycero-3-phosphocholine + CMP ⇌ a CDP-diacylglycerol + choline in the intracellular. CDP-diacylglycerol:choline O-phosphatidyltransferase (EC 2.7.8.24), encoded by Rpal_2947 or MetaCyc_GHPC_2976_MONOMER.
- H(+) + diphosphate(3-) + a CDP-diacylglycerol ⇌ H(+) + a 1,2-diacylglycerol-3-phosphate + CTP(3-) in the intracellular. CTP:phosphatidate cytidyltransferase (EC 2.7.7.41), encoded by Rpal_3263 or MetaCyc_GHPC_3292_MONOMER.
- a 1,2-diacylglycerol-3-phosphate + CoA ⇌ 1-acyl-sn-glycerol 3-phosphate + acyl-CoA in the intracellular. acyl-CoA:1-acyl-sn-glycerol-3-phosphate 2-O-acyltransferase (EC 2.3.1.51), encoded by Rpal_4813 or Rpal_5215.
- CoA + 1-acyl-sn-glycerol 3-phosphate ⇌ acyl-CoA + sn-glycerol 3-phosphate(2-) in the intracellular. acyl-CoA:sn-glycerol-3-phosphate 1-O-acyltransferase (EC 2.3.1.15), encoded by Rpal_3019 or Rpal_3529 or MetaCyc_GHPC_3048_MONOMER or MetaCyc_GHPC_3562_MONOMER.
- H(+) + NADH(2-) + glycerone phosphate ⇌ sn-glycerol 3-phosphate(2-) + NAD(+) in the intracellular. sn-Glycerol-3-phosphate:NAD+ 2-oxidoreductase (EC 1.1.1.261, 1.1.1.8, 1.1.1.94), encoded by Rpal_0255 or MetaCyc_GHPC_4940_MONOMER.
- H(+) + NADPH + glycerone phosphate ⇌ NADP(+) + sn-glycerol 3-phosphate(2-) in the intracellular. sn-Glycerol-3-phosphate:NADP+ 2-oxidoreductase (EC 1.1.1.261, 1.1.1.94), encoded by Rpal_0255 or MetaCyc_GHPC_4940_MONOMER or MetaCyc_GHPC_257_MONOMER.
- H(+) + sn-glycerol 3-phosphate(2-) + FAD ⇌ H(+) + FADH2 + glycerone phosphate in the intracellular. sn-Glycerol-3-phosphate:(acceptor) 2-oxidoreductase (EC 1.1.5.3, 1.1.99.5), encoded by Rpal_4895.
- H(+) + CMP + 3-(3-sn-phosphatidyl)-sn-glycerol 1-phosphate ⇌ a CDP-diacylglycerol + sn-glycerol 3-phosphate(2-) in the intracellular. CDP-diacylglycerol:sn-glycerol-3-phosphate 3-phosphatidyltransferase (EC 2.7.8.5), encoded by Rpal_1361 or Rpal_3460 or MetaCyc_GHPC_1376_MONOMER.
- H2O + 3-(3-sn-phosphatidyl)-sn-glycerol 1-phosphate ⇌ sn-glycerol 3-phosphate(2-) + phosphate in the intracellular. Phosphatidylglycerophosphate phosphohydrolase (EC 3.1.3.27), no gene assigned.
- H(+) + a 1,2-diacylglycerol-3-phosphate + ADP ⇌ ATP + 1,2-diacyl-sn-glycerol in the intracellular. ATP:1,2-diacylglycerol 3-phosphotransferase (EC 2.7.1.107), encoded by Rpal_2198 or MetaCyc_GHPC_2216_MONOMER.
- H(+) + a diacylglycerolhomoserine + 5'-S-methyl-5'-thioadenosine ⇌ S-adenosyl-L-methionine + 1,2-diacyl-sn-glycerol in the intracellular. S-adenosyl-L-methionine:1,2-diacyl-sn-glycerol 3-amino-3-carboxypropyltransferase, encoded by Rpal_0798 or MetaCyc_GHPC_809_MONOMER.
- 1,2-diacyl-sn-glycerol + phosphate ⇌ a 1,2-diacylglycerol-3-phosphate + H2O in the intracellular. 1,2-diacyl-sn-glycerol 3-phosphate phosphohydrolase (EC 3.1.3.4, 3.1.3.81), encoded by Rpal_2198.
- H(+) + a 1,2-diacylglycerol-3-phosphate + CDP ⇌ 1,2-diacyl-sn-glycerol + CTP(3-) in the intracellular. CTP:1,2-diacyl-sn-glycerol 3-phosphotransferase (EC 2.7.1.174), encoded by Rpal_2198.
- H(+) + a 1,2-diacyl-sn-glycero-3-phosphocholine + S-adenosyl-L-homocysteine ⇌ S-adenosyl-L-methionine + phosphatidyl-N,N-dimethylethanolamine in the intracellular. S-Adenosyl-L-methionine:phosphatidyl-N-dimethylethanolamine N-methyltransferase (EC 2.1.1.16, 2.1.1.71), encoded by Rpal_0338 or Rpal_1497 or MetaCyc_GHPC_1512_MONOMER.
- H(+) + S-adenosyl-L-homocysteine + phosphatidyl-N,N-dimethylethanolamine ⇌ S-adenosyl-L-methionine + phosphatidyl-N-methylethanolamine in the intracellular. S-Adenosyl-L-methionine:phosphatidyl-N-methylethanolamine N-methyltransferase (EC 2.1.1.16, 2.1.1.71), encoded by Rpal_0338 or Rpal_1497 or MetaCyc_GHPC_1512_MONOMER.
- H(+) + S-adenosyl-L-homocysteine + phosphatidyl-N-methylethanolamine ⇌ S-adenosyl-L-methionine + sn-glycero-3-phosphoethanolamine zwitterion in the intracellular. S-Adenosyl-L-methionine:phosphatidylethanolamine N-methyltransferase (EC 2.1.1.17), encoded by Rpal_0338 or Rpal_1497 or MetaCyc_GHPC_1512_MONOMER or MetaCyc_GHPC_4535_MONOMER.
- 3 H(+) + a diacylglyceryl-N,N,N-trimethylhomoserine + 3 S-adenosyl-L-homocysteine ⇌ a diacylglycerolhomoserine + 3 S-adenosyl-L-methionine in the intracellular. S-adenosylmethionine:diacylglycerylhomoserine N-methyltransferase (diacylglyceryl-N,N,N-trimethylhomoserine-forming), encoded by Rpal_0797 or MetaCyc_GHPC_808_MONOMER.
- H2O + 1-acyl-sn-glycero-3-phosphoethanolamine ⇌ H(+) + sn-glycero-3-phosphoethanolamine zwitterion + fatty acid anion in the intracellular. 1-Acyl-sn-glycero-3-phosphoethanolamine aldehydohydrolase (EC 3.1.1.5), encoded by Rpal_0956.
- H2O + 2-acyl-sn-glycero-3-phosphoethanolamine ⇌ sn-glycero-3-phosphoethanolamine zwitterion + fatty acid anion in the intracellular. L-2-Lysophosphatidylethanolamine aldehydohydrolase (EC 3.1.1.5), encoded by Rpal_0956.
- H2O + 2-acylglycerophosphocholine ⇌ H(+) + L-alpha-glycerophosphocholine + fatty acid anion in the intracellular. R02744 (EC 3.1.1.5), encoded by Rpal_0956.
- H2O + 1-acylglycerophosphocholine ⇌ L-alpha-glycerophosphocholine + fatty acid anion in the intracellular. 1-Acyl-sn-glycero-3-phosphocholine acylhydrolase (EC 3.1.1.4, 3.1.1.5), encoded by Rpal_0956.
- H(+) + 3-sn-phosphatidyl-L-serine ⇌ CO(2) + sn-glycero-3-phosphoethanolamine zwitterion in the intracellular. Phsophatidyl-L-serine carboxy-lyase (EC 4.1.1.65), encoded by Rpal_2217 or MetaCyc_GHPC_2235_MONOMER.
- ethanolamine + 3-sn-phosphatidyl-L-serine ⇌ sn-glycero-3-phosphoethanolamine zwitterion + L-serine in the intracellular. L-1-phosphatidylethanolamine:L-serine phosphatidyltransferase (EC 2.7.8.29), encoded by Rpal_2217.
- NH4(+) + acetaldehyde ⇌ ethanolamine in the intracellular. ethanolamine ammonia-lyase (acetaldehyde-forming) (EC 4.3.1.7), encoded by Rpal_4268 or Rpal_4270 or MetaCyc_GHPC_4313_MONOMER or MetaCyc_GHPC_4311_MONOMER.

Subsystem: Glycerophospholipid metabolism